One subsystem of filtered-Reactions.tbl (DriesClose/Validation-PaRMMoSaHN), a genome-scale metabolic model of an organism or community that the file does not name: 11 reactions and 1 gene.

1. 4-hydroxybenzaldehyde:NAD+ oxidoreductase, EC 1.2.1.28
   H2O + NAD + p-Hydroxybenzaldehyde <-> 2 H+ + NADH + 4-Hydroxybenzoate  (cytosol)
   KEGG R01293; MetaNetX MNXR105209

2. 4-Hydroxybenzaldehyde:NADP+ oxidoreductase, EC 1.2.1.7
   H2O + NADP + p-Hydroxybenzaldehyde <-> 2 H+ + NADPH + 4-Hydroxybenzoate  (cytosol)
   Genes: BCPNCO_19415
   KEGG R01294; MetaNetX MNXR106904

3. Benzaldehyde:NAD+ oxidoreductase, EC 1.2.1.28
   H2O + NAD + Benzaldehyde <-> 2 H+ + NADH + Benzoate  (cytosol)
   Genes: BCPNCO_19415
   KEGG R01419, R01486; MetaNetX MNXR96365

4. benzaldehyde:NADP+ oxidoreductase, EC 1.2.1.7
   H2O + NADP + Benzaldehyde <-> 2 H+ + NADPH + Benzoate  (cytosol)
   Genes: BCPNCO_19415
   KEGG R01420; MetaNetX MNXR106982

5. p-Methylbenzaldehyde:NADP+ oxidoreductase, EC 1.2.1.7
   H2O + NADP + p-Tolualdehyde <-> 2 H+ + NADPH + Toluate  (cytosol)
   Genes: BCPNCO_19415
   KEGG R05289; MetaNetX MNXR109459

6. Benzaldehyde dehydrogenase, EC 1.2.1.7
   H2O + NAD + p-Tolualdehyde <-> 2 H+ + NADH + Toluate  (cytosol)
   Genes: BCPNCO_19415
   MetaNetX MNXR95031

7. rxn03934, EC 1.2.1.7
   H2O + NADP + o-Tolualdehyde <-> 2 H+ + NADPH + o-Toluate  (cytosol)
   Genes: BCPNCO_19415
   KEGG R05663; MetaNetX MNXR109745

8. rxn03935, EC 1.2.1.7
   H2O + NADP + m-Tolualdehyde <-> 2 H+ + NADPH + m-toluate  (cytosol)
   Genes: BCPNCO_19415
   KEGG R05664; MetaNetX MNXR109746

9. Benzaldehyde dehydrogenase, EC 1.2.1.7
   H2O + NAD + m-Tolualdehyde <-> 2 H+ + NADH + m-toluate  (cytosol)
   Genes: BCPNCO_19415
   MetaNetX MNXR94915

10. 3-hydroxybenzaldehyde:NADP+ oxidoreductase, EC 1.2.1.7
   H2O + NADP + 3-Hydroxybenzaldehyde <-> 2 H+ + NADPH + 3-Hydroxybenzoate  (cytosol)
   Genes: BCPNCO_19415
   KEGG R07666; MetaNetX MNXR111261

11. 3-hydroxybenzaldehyde:NAD+ oxidoreductase, EC 1.2.1.28
   H2O + NAD + 3-Hydroxybenzaldehyde <-> 2 H+ + NADH + 3-Hydroxybenzoate  (cytosol)
   KEGG R07667; MetaNetX MNXR111262

Subsystem: mandelate degradation I